(-)-dehydrodiconiferyl alcohol degradation in an organism or community that the file does not name
Subsystem of ccme_p (ZOROLOLO/Chroococcidiopsis_GEM), a genome-scale metabolic model of an organism or community that the file does not name. It holds 5 reactions and 5 genes.

1. Benzaldehyde:NAD+ oxidoreductase, EC 1.2.1.28
   H2O + NAD + Benzaldehyde ⇌ 2 H+ + NADH + Benzoate  (cytosol)
   Genes: NZ_CP083761_1_1101 or NZ_CP083761_1_3811

2. Gentisate aldehyde:NAD+ oxidoreductase, EC 1.2.1.29
   H2O + NAD + Gentisate aldehyde ⇌ 2 H+ + NADH + Gentisate  (cytosol)
   Genes: NZ_CP083761_1_3811

3. 4-Hydroxyphenylacetaldehyde:NAD+ oxidoreductase, EC 1.2.1.5
   H2O + NAD + 4-Hydroxyphenylacetaldehyde ⇌ 2 H+ + NADH + 4-Hydroxyphenylacetate  (cytosol)
   Genes: NZ_CP083761_1_3811

4. 3,4-Dihydroxyphenylacetaldehyde:NAD+ oxidoreductase, EC 1.2.1.3
   H2O + NAD + Protocatechuatealdehyde ⇌ 2 H+ + NADH + Homoprotocatechuate  (cytosol)
   Genes: NZ_CP083761_1_1101 or NZ_CP083761_1_3811 or NZ_CP083761_1_3982 or NZ_CP083761_1_4588 or NZ_CP083761_1_847

5. p-cumic aldehyde:NAD+ oxidoreductase, EC 1.2.1.29
   H2O + NAD + Cuminaldehyde ⇌ 2 H+ + NADH + p-Cumate  (cytosol)
   Genes: NZ_CP083761_1_3811

Genes: NZ_CP083761_1_1101, NZ_CP083761_1_3811, NZ_CP083761_1_3982, NZ_CP083761_1_4588, NZ_CP083761_1_847